AGORA2 Helicobacter pylori GAM103Bi: Phenylpropanoid biosynthesis
Organism: Helicobacter pylori GAM103Bi
4 reactions and 2 genes.
Reactions are grouped by the subsystem they have in other AGORA2 strains.

1. Coniferyl aldehyde:NADP oxidoreductase (CALDHOR)
   Coniferaldehyde + H2O + NADP+ ⇌ Ferulate + 2 H+ + NADPH  (cytoplasm)
   Genes: WP_001925895.1 or HMPREF1393_RS03690

2. Coniferyl aldehyde:NAD oxidoreductase (CALDOR)
   Coniferaldehyde + H2O + NAD+ ⇌ Ferulate + 2 H+ + NADH  (cytoplasm)
   Genes: WP_001925895.1 or HMPREF1393_RS03690

3. sinapoyl aldehyde:NADP oxidoreductase (SALDOR)
   H2O + NADP+ + Sinapaldehyde ⇌ 2 H+ + NADPH + Sinapate  (cytoplasm)
   Genes: WP_001925895.1 or HMPREF1393_RS03690

4. sinapoyl aldehyde:NAD oxidoreductase (SPLALDOR)
   H2O + NAD+ + Sinapaldehyde ⇌ 2 H+ + NADH + Sinapate  (cytoplasm)
   Genes: WP_001925895.1 or HMPREF1393_RS03690

Genes: WP_001925895.1, HMPREF1393_RS03690